Pyrimidine metabolism in Candidatus Borkfalkia ceftriaxoniphila
Subsystem of 2508949.3 (emmamglass/ProbioticsAndWomensHealth), a genome-scale metabolic model of Candidatus Borkfalkia ceftriaxoniphila. It holds 46 reactions and 44 genes.
The model file names no subsystems; reactions are grouped by the subsystem or pathway that their identifiers have in BiGG, VMH, KEGG or MetaCyc, so a group may be only a fragment of its pathway.
Gene identifiers with a prefix, such as loki:Lokiarch_40350, appear to be sequence matches in KEGG and can belong to other species.

reaction | equation | compartment | EC | gene rule | PMID
rxn01025_c: 5-Methylcytosine aminohydrolase | 5-Methylcytosine + H2O + H+ ⇌ Thymine + NH3 | cytosol | 3.5.4.1 | loki:Lokiarch_40350 or nma:NMA1129 | -
rxn01146_c: Thymidine:Phosphate Deoxy-Alpha-D-Ribosyltransferase | Phosphate + Thymidine ⇌ deoxyribose-1-phosphate + Thymine | cytosol | 2.4.2.2, 2.4.2.4 | chy:CHY_1554 | -
rxn01799_c: deoxyuridine:orthophosphate 2-deoxy-D-ribosyltransferase | Phosphate + Deoxyuridine ⇌ Uracil + deoxyribose-1-phosphate | cytosol | 2.4.2.1, 2.4.2.23, 2.4.2.3 | ntr:B0W44_13505 or chy:CHY_1554 or ols:Olsu_1422 | -
rxn29942_c: UMP diphosphorylase | PRPP + Uracil → UMP + PPi + H+ | cytosol | 2.4.2.9 | cpo:COPRO5265_1312 or cdf:CD630_25950 or gfe:Gferi_11095 or cazo:G3A45_10485 | -
rxn31059_c: Rxnqt-4150 | H2O + UMP → Uridine + Phosphate | cytosol | 3.1.3.5 | hic:NTHIC486_01291 or ibu:IB211_02952c or cpas:Clopa_3896 | -
rxn33463_c: Cytidine Deaminase | H2O + H+ + Cytidine ⇌ NH3 + Uridine | cytosol | 3.5.4.5 | cdc:CD196_0730 | -
rxn01366_c: Uridine:Phosphate Alpha-D-Ribosyltransferase | Phosphate + Uridine ⇌ Uracil + Ribose 1-phosphate | cytosol | 2.4.2.2, 2.4.2.3 | chy:CHY_1554 | -
rxn16776_c: Uracil,Fmnh2:Oxygen Oxidoreductase (Uracil Hydroxylating, Ring-Opening) | FMNH2 + O2 + Uracil → (2Z)-3-(carbamoylamino)prop-2-eneperoxoic acid + FMN | cytosol | 1.14.99.46 | maqu:Maq22A_2p40985 | -
rxn01648_c: Cytidine:orthophosphate alpha-D-ribosyltransferase | Cytosine + Ribose 1-phosphate → Phosphate + Cytidine | cytosol | 2.4.2.2 | chy:CHY_1554 | -
rxn32095_c: Ump Kinase | ATP + H+ + UMP ⇌ ADP + UDP | cytosol | 2.7.4.14, 2.7.4.22, 2.7.4.4 | toc:Toce_1154 or acel:acsn021_44140 or css:Cst_c13690 or elm:ELI_2728 | -
rxn00717_c: Cytosine aminohydrolase | Cytosine + H2O + H+ → Uracil + NH3 | cytosol | 3.5.4.1 | loki:Lokiarch_40350 or nma:NMA1129 | -
rxn16149_c: 3-Hydroxypropionate:Nadp+ Oxidoreductase | Hydracrylic acid + NADP ⇌ 3-Oxopropanoate + NADPH + H+ | cytosol | 1.1.1.-, 1.1.1.298 | ssr:SALIVB_1337 | -
rxn00463_c: Uridine triphosphate pyrophosphohydrolase | UTP + H2O → PPi + 2 H+ + UMP | cytosol | 3.6.1.19, 3.6.1.8 | tai:Taci_1071 | -
rxn29978_c: Udpglucose Pyrophosphohydrolase | H2O + UDP-glucose → 2 H+ + Glucose-1-phosphate + UMP | cytosol | 3.6.1.45, 3.6.1.8, 3.6.1.9 | tai:Taci_1071 | -
rxn38244_c: ODCase | Orotidylic acid + H+ → CO2 + UMP | cytosol | 4.1.1.23 | cth:Cthe_0951 | -
rxn29952_c: 5'-Nucleotidase (Dcmp) | dCMP + H2O → Deoxycytidine + Phosphate | cytosol | 3.1.3.-, 3.1.3.5 | fpla:A4U99_02125 or hic:NTHIC486_01291 or ibu:IB211_02952c or cpas:Clopa_3896 | -
rxn01800_c: Deoxycytidine aminohydrolase | H2O + H+ + Deoxycytidine ⇌ NH3 + Deoxyuridine | cytosol | 3.5.4.14, 3.5.4.5 | cdc:CD196_0730 | -
rxn32982_c: Cytidine-5'-Monophosphate Phosphohydrolase | H2O + CMP → Cytidine + Phosphate | cytosol | 3.1.3.5, 3.1.3.91 | hic:NTHIC486_01291 or ibu:IB211_02952c or cpas:Clopa_3896 | -
rxn27766_c: Cytidylate Kinase | ATP + CMP + H+ ⇌ ADP + CDP | cytosol | 2.7.4.14, 2.7.4.25 | toc:Toce_1154 or acel:acsn021_44140 or elm:ELI_2728 | -
rxn30430_c: 2'-Deoxycytidine diphosphate:oxidized-thioredoxin 2'-oxidoreductase | CDP + trdrd ⇌ dCDP + H2O + trdox | cytosol | 1.17.4.1 | saf:SULAZ_0115 or bzg:C4H11_08810 | -
rxn28376_c: Cytidylate Kinase | ATP + H+ + dCMP ⇌ ADP + dCDP | cytosol | 2.7.4.14, 2.7.4.25 | toc:Toce_1154 or acel:acsn021_44140 or elm:ELI_2728 | -
rxn32758_c: Thioredoxin Reductase (Nadph) | trdox + NADPH + H+ ⇌ trdrd + NADP | cytosol | 1.6.4.5, 1.8.1.9 | caj:CIG1485E_0811 or msal:DSM43276_02439 or cle:Clole_0265 or cpy:Cphy_1503 | -
rxn30431_c: 2'-Deoxyuridine 5'-diphosphate:oxidized-thioredoxin | UDP + trdrd ⇌ dUDP + H2O + trdox | cytosol | 1.17.4.1 | saf:SULAZ_0115 or bzg:C4H11_08810 | -
rxn30447_c: ATP:dUMP phosphotransferase | ATP + H+ + dUMP ⇌ ADP + dUDP | cytosol | 2.7.4.4, 2.7.4.9 | spoa:EQM13_02545 or sdv:BN159_8020 | -
rxn05235_c: 2'-Deoxyuridine 5'-Triphosphate:Oxydized-Thioredoxin 2'-Oxidoreductase | CTP + trdrd ⇌ dCTP + H2O + trdox | cytosol | 1.17.4.2 | - | -
rxn38060_c: CARBPSYN-RXN | H2O + 2 ATP + L-Glutamine + H2CO3 → 2 ADP + Phosphate + L-Glutamate + 2 H+ + Carbamoylphosphate | cytosol | 6.3.5.5 | ral:Rumal_2381 or ova:OBV_45790 or haxi:HAALTHF_04080n | -
rxn35448_c: ASPCARBTRANS-RXN | L-Aspartate + Carbamoylphosphate → Phosphate + H+ + N-Carbamoyl-L-aspartate | cytosol | 2.1.3.2 | cthd:CDO33_07620 | -
rxn35449_c: Dihydroorotase | N-Carbamoyl-L-aspartate + H+ ⇌ H2O + S-Dihydroorotate | cytosol | 3.5.2.3 | hsc:HVS_09060 | -
rxn01361_c: (S)-Dihydroorotate:Nad+ Oxidoreductase | S-Dihydroorotate + NAD ⇌ Orotate + NADH + H+ | cytosol | 1.3.1.14, 1.3.3.2 | rbp:B6259_02195 | -
rxn38243_c: OPRT | PPi + H+ + Orotidylic acid ⇌ PRPP + Orotate | cytosol | 2.4.2.10 | esu:EUS_15880 | -
rxn19341_c: 2',3'-Cyclic UMP 3'-nucleotidohydrolase | 2',3'-Cyclic UMP + H2O ⇌ 3'-UMP + H+ | cytosol | 3.1.4.16 | ibu:IB211_02952c | -
rxn17767_c: 3'-nucleotidase (3'-UMP) | H2O + 3'-UMP → Phosphate + Uridine | cytosol | 3.1.3.6 | ibu:IB211_02952c | -
rxn19340_c: 2',3'-Cyclic CMP 3'-nucleotidohydrolase | 2',3'-Cyclic CMP + H2O ⇌ 3'-CMP + H+ | cytosol | 3.1.4.16 | ibu:IB211_02952c | -
rxn17766_c: 3'-nucleotidase (3'-cMP) | H2O + 3'-CMP → Phosphate + Cytidine | cytosol | 3.1.3.6 | ibu:IB211_02952c | -
rxn32257_c: Dutp Pyrophosphatase | dUTP + H2O → PPi + 2 H+ + dUMP | cytosol | 3.6.1.19, 3.6.1.23 | cct:CC1_25490 or vdn:NCTC11831_00423 or ntr:B0W44_04475 | -
rxn29956_c: 5'-Nucleotidase (Dump) | dUMP + H2O → Deoxyuridine + Phosphate | cytosol | 3.1.3.5 | fpla:A4U99_02125 or hic:NTHIC486_01291 or ibu:IB211_02952c or cpas:Clopa_3896 | -
rxn32556_c: 5,10-Methylenetetrahydrofolate:dUMP C-methyltransferase | 5-10-Methylenetetrahydrofolate + dUMP → Dihydrofolate + dTMP | cytosol | 2.1.1.45 | ova:OBV_13640 | -
rxn29955_c: 5'-nucleotidase (dTMP) | dTMP + H2O → Thymidine + Phosphate | cytosol | 3.1.3.35, 3.1.3.5 | fpla:A4U99_02125 or hic:NTHIC486_01291 or ibu:IB211_02952c or cpas:Clopa_3896 | -
rxn33672_c: Thymidylate Kinase | ATP + H+ + dTMP ⇌ dTDP + ADP | cytosol | 2.7.4.12, 2.7.4.13, 2.7.4.9 | spoa:EQM13_02545 or sdv:BN159_8020 | -
rxn01512_c: Atp:Dtdp Phosphotransferase | ATP + dTDP ⇌ TTP + ADP | cytosol | 2.7.4.6 | - | -
rxn31917_c: Dcmp Aminohydrolase | H2O + H+ + dCMP ⇌ NH3 + dUMP | cytosol | 3.5.4.12 | cmiu:B1H56_04425 | -
rxn33242_c: CTP synthase | H2O + ATP + L-Glutamine + UTP → ADP + Phosphate + L-Glutamate + CTP + 2 H+ | cytosol | 6.3.4.2 | amij:EQM06_09100 | -
rxn00367_c: Ctp Diphosphohydrolase (Diphosphate-Forming) | CTP + H2O → CMP + PPi + 2 H+ | cytosol | 3.6.1.-, 3.6.1.65, 3.6.1.8 | tai:Taci_1071 | -
rxn32058_c: Utp:Ammonia Ligase (Adp-Forming) | ATP + NH3 + UTP → ADP + Phosphate + CTP + 2 H+ | cytosol | 6.3.4.2 | amij:EQM06_09100 | -
rxn33392_c: Beta-ureidopropionase | 3-Ureidopropanoate + H2O + 2 H+ → CO2 + NH3 + beta-Alanine | cytosol | 3.5.1.6 | ele:Elen_3063 | -
rxn15490_c: 3-Ureidoisobutyrate amidohydrolase | 3-Ureidoisobutyrate + H2O + 2 H+ → L-3-Amino-isobutyrate + CO2 + NH3 | cytosol | 3.5.1.6 | ele:Elen_3063 | -